beta-Alanine metabolism - Brucella suis ATCC 23445
KEGG pathway bmt00410
Organism: Brucella suis ATCC 23445 (Prokaryotes > Bacteria > Alphaproteobacteria > Brucella)
The steps and any description are KEGG's general ones. This genome's genes are matched to them by orthology.
Class: Metabolism > Metabolism of other amino acids

[Pyrimidine degradation, uracil => beta-alanine, thymine => 3-aminoisobutanoate (module M00046, complete in this genome)]
(1) Uracil <=> 5,6-Dihydrouracil. 5,6-Dihydrouracil + NAD+ <=> Uracil + NADH + H+ (R00977, EC 1.3.1.1). Catalysed by dihydropyrimidine dehydrogenase (NAD+) subunit PreT: BSUIS_A0307; dihydropyrimidine dehydrogenase (NAD+) subunit PreA: BSUIS_A0306.
(2) 5,6-Dihydrouracil <=> 3-Ureidopropionate. 5,6-Dihydrouracil + H2O <=> 3-Ureidopropionate (R02269, EC 3.5.2.2). Catalysed by dihydropyrimidinase: hydA (BSUIS_A0302).
(3) 3-Ureidopropionate <=> beta-Alanine. 3-Ureidopropionate + H2O <=> beta-Alanine + CO2 + Ammonia (R00905, EC 3.5.1.6). Catalysed by beta-ureidopropionase / N-carbamoyl-L-amino-acid hydrolase: BSUIS_A0303.
(4) New starting compound: Thymine => (R)-5,6-Dihydrothymine. (R)-5,6-Dihydrothymine + NAD+ <=> Thymine + NADH + H+ (R11026, EC 1.3.1.1). Catalysed by dihydropyrimidine dehydrogenase (NAD+) subunit PreT: BSUIS_A0307; dihydropyrimidine dehydrogenase (NAD+) subunit PreA: BSUIS_A0306.
(5) (R)-5,6-Dihydrothymine => (R)-3-Ureidoisobutyrate. (R)-5,6-Dihydrothymine + H2O <=> (R)-3-Ureidoisobutyrate (R03055, EC 3.5.2.2). Catalysed by dihydropyrimidinase: hydA.
(6) (R)-3-Ureidoisobutyrate => (R)-3-Amino-2-methylpropanoate. (R)-3-Ureidoisobutyrate + H2O <=> (R)-3-Amino-2-methylpropanoate + CO2 + Ammonia (R04666, EC 3.5.1.6). Catalysed by beta-ureidopropionase / N-carbamoyl-L-amino-acid hydrolase: BSUIS_A0303.

[Further reactions]
Propanoyl-CoA <=> Propenoyl-CoA. Electron-transferring flavoprotein + Propanoyl-CoA <=> Reduced electron-transferring flavoprotein + Propenoyl-CoA (R04432, EC 1.3.8.1). Catalysed by butyryl-CoA dehydrogenase: BSUIS_B0448.
Propenoyl-CoA <=> 3-Hydroxypropionyl-CoA. 3-Hydroxypropionyl-CoA <=> Propenoyl-CoA + H2O (R03045, EC 4.2.1.17). Catalysed by enoyl-CoA hydratase: BSUIS_A2022, BSUIS_B0226, BSUIS_B1083; 3-hydroxyacyl-CoA dehydrogenase / enoyl-CoA hydratase / 3-hydroxybutyryl-CoA epimerase: BSUIS_B0785.
3-Oxopropanoate => Acetyl-CoA. 3-Oxopropanoate + CoA + NAD+ <=> Acetyl-CoA + CO2 + NADH + H+ (R00705, EC 1.2.1.18, 1.2.1.27). Catalysed by malonate-semialdehyde dehydrogenase (acetylating) / methylmalonate-semialdehyde dehydrogenase: mmsA (BSUIS_B1309).
3-Oxopropanoate => Acetyl-CoA. 3-Oxopropanoate + CoA + NADP+ <=> Acetyl-CoA + CO2 + NADPH + H+ (R00706, EC 1.2.1.18). Catalysed by malonate-semialdehyde dehydrogenase (acetylating) / methylmalonate-semialdehyde dehydrogenase: mmsA.
3-Oxopropanoate <=> beta-Alanine. L-Alanine + 3-Oxopropanoate <=> Pyruvate + beta-Alanine (R00907, EC 2.6.1.18). Catalysed by beta-alanine--pyruvate transaminase: BSUIS_B0918.
beta-Alanine => Pantothenate. ATP + (R)-Pantoate + beta-Alanine <=> AMP + Diphosphate + Pantothenate (R02473, EC 6.3.2.1). Catalysed by pantoate--beta-alanine ligase: panC (BSUIS_A0360).
L-Aspartate => beta-Alanine. L-Aspartate <=> beta-Alanine + CO2 (R00489, EC 4.1.1.15). Catalysed by glutamate decarboxylase: BSUIS_B0344.
3-Aminopropanal => beta-Alanine. 3-Aminopropanal + NAD+ + H2O <=> beta-Alanine + NADH + H+ (R00904, EC 1.2.1.3). Catalysed by aldehyde dehydrogenase (NAD+): BSUIS_B1009.
4-Aminobutyraldehyde => 4-Aminobutanoate. 4-Aminobutyraldehyde + NAD+ + H2O <=> 4-Aminobutanoate + NADH + H+ (R02549, EC 1.2.1.3). Catalysed by aldehyde dehydrogenase (NAD+): BSUIS_B1009.

[Compounds on the reference map, across all species]
Acetyl-CoA; L-Aspartate; Malonyl-CoA; beta-Alanine; Propanoyl-CoA; Uracil; L-Histidine; 3-Oxopropanoate; Spermidine; 4-Aminobutanoate; Malonate; Carnosine; 5,6-Dihydrouracil; 4-Aminobutyraldehyde; Spermine; Propynoate; Pantothenate; Propenoyl-CoA; 1,3-Diaminopropane; 3-Hydroxypropanoate; N-Acetyl-beta-alanine; beta-Alanyl-N(pi)-methyl-L-histidine; beta-Alanyl-CoA; 3-Ureidopropionate; D-4'-Phosphopantothenate; Quinolinate; beta-Alanyl-L-arginine; beta-Alanyl-L-lysine; 3-Aminopropanal; 3-Hydroxypropionyl-CoA; beta-Nitropropanoate; 3-Aminopropiononitrile

[Modules complete in this genome]
Pyrimidine degradation, uracil => beta-alanine, thymine => 3-aminoisobutanoate (M00046)

[Related pathways]
Fatty acid biosynthesis; Pyrimidine metabolism; Alanine, aspartate and glutamate metabolism; Arginine and proline metabolism; Cyanoamino acid metabolism; Propanoate metabolism; Pantothenate and CoA biosynthesis
